Pathway: Viral life cycle - HIV-1 - Klebsiella variicola At-22
KEGG pathway kva03250
Organism: Klebsiella variicola At-22 (Prokaryotes > Bacteria > Enterobacteria > Klebsiella)
Projected from a reference pathway through KEGG orthologs, so not all of it need apply to this organism.
Class: Genetic Information Processing > Information processing in viruses

Genes
* Kvar_0352: peptidyl-prolyl cis-trans isomerase cyclophilin type [K03767; EC 5.2.1.8]
